# Microbial metabolism in diverse environments - Gluconobacter frateurii
KEGG pathway gfa01120
Organism: Gluconobacter frateurii (Prokaryotes > Bacteria > Alphaproteobacteria > Gluconobacter)
Projected from a reference pathway through KEGG orthologs, so not all of it need apply to this organism.
Class: Pathway map

Pentose phosphate pathway (Pentose phosphate cycle) (module M00004, complete in this genome)
1. beta-D-Glucose 6-phosphate <=> D-Glucono-1,5-lactone 6-phosphate. beta-D-Glucose 6-phosphate + NADP+ <=> D-Glucono-1,5-lactone 6-phosphate + NADPH + H+ (R02736, EC 1.1.1.363, 1.1.1.49). Catalysed by glucose-6-phosphate 1-dehydrogenase: zwf (MKW11_00770). Alternatively: beta-D-Glucose 6-phosphate + NAD+ <=> D-Glucono-1,5-lactone 6-phosphate + NADH + H+ (R10907, EC 1.1.1.363). Catalysed by glucose-6-phosphate 1-dehydrogenase: zwf.
2. D-Glucono-1,5-lactone 6-phosphate <=> 6-Phospho-D-gluconate. D-Glucono-1,5-lactone 6-phosphate + H2O <=> 6-Phospho-D-gluconate (R02035, EC 3.1.1.31). Catalysed by 6-phosphogluconolactonase: pgl (MKW11_08770); 6-phosphogluconolactonase: MKW11_00220.
3. 6-Phospho-D-gluconate <=> D-Ribulose 5-phosphate. 6-Phospho-D-gluconate + NADP+ <=> D-Ribulose 5-phosphate + CO2 + NADPH + H+ (R01528, EC 1.1.1.44). Catalysed by 6-phosphogluconate dehydrogenase: gnd (MKW11_08760). Alternatively: 6-Phospho-D-gluconate + NAD+ <=> D-Ribulose 5-phosphate + CO2 + NADH + H+ (R10221, EC 1.1.1.343). Catalysed by 6-phosphogluconate dehydrogenase: gnd.
4. D-Ribulose 5-phosphate <=> D-Xylulose 5-phosphate (R01529, EC 5.1.3.1). Catalysed by ribulose-phosphate 3-epimerase: rpe (MKW11_03675).
5. From the product of step 3: D-Ribulose 5-phosphate <=> D-Ribose 5-phosphate. D-Ribose 5-phosphate <=> D-Ribulose 5-phosphate (R01056, EC 5.3.1.6). Catalysed by ribose 5-phosphate isomerase A: rpiA (MKW11_08775).
6. D-Ribose 5-phosphate + D-Xylulose 5-phosphate <=> Sedoheptulose 7-phosphate + D-Glyceraldehyde 3-phosphate. Sedoheptulose 7-phosphate + D-Glyceraldehyde 3-phosphate <=> D-Ribose 5-phosphate + D-Xylulose 5-phosphate (R01641, EC 2.2.1.1). Catalysed by transketolase: tkt (MKW11_08750).
7. Sedoheptulose 7-phosphate + D-Glyceraldehyde 3-phosphate <=> D-Erythrose 4-phosphate + D-Fructose 6-phosphate (R08575, EC 2.2.1.2). Catalysed by transaldolase / glucose-6-phosphate isomerase: MKW11_08755.
8. D-Erythrose 4-phosphate + D-Xylulose 5-phosphate <=> D-Fructose 6-phosphate + D-Glyceraldehyde 3-phosphate. D-Fructose 6-phosphate + D-Glyceraldehyde 3-phosphate <=> D-Erythrose 4-phosphate + D-Xylulose 5-phosphate (R01067, EC 2.2.1.1). Catalysed by transketolase: tkt.
9. D-Fructose 6-phosphate <=> alpha-D-Glucose 6-phosphate. alpha-D-Glucose 6-phosphate <=> D-Fructose 6-phosphate (R13199, EC 5.3.1.9). Catalysed by transaldolase / glucose-6-phosphate isomerase: MKW11_08755.
10. alpha-D-Glucose 6-phosphate <=> beta-D-Glucose 6-phosphate (R02739, EC 5.3.1.9). Catalysed by transaldolase / glucose-6-phosphate isomerase: MKW11_08755.

Entner-Doudoroff pathway, glucose-6P => glyceraldehyde-3P + pyruvate (module M00008, complete in this genome)
1. beta-D-Glucose 6-phosphate <=> D-Glucono-1,5-lactone 6-phosphate. Reaction R02736 (zwf), as in step 1 of module M00004.
2. D-Glucono-1,5-lactone 6-phosphate <=> 6-Phospho-D-gluconate. Reaction R02035 (pgl, MKW11_00220), as in step 2 of module M00004.
3. 6-Phospho-D-gluconate <=> 2-Dehydro-3-deoxy-6-phospho-D-gluconate. 6-Phospho-D-gluconate <=> 2-Dehydro-3-deoxy-6-phospho-D-gluconate + H2O (R02036, EC 4.2.1.12). Catalysed by phosphogluconate dehydratase: edd (MKW11_02305).
4. 2-Dehydro-3-deoxy-6-phospho-D-gluconate <=> D-Glyceraldehyde 3-phosphate + Pyruvate (R05605, EC 4.1.2.14). Catalysed by 2-dehydro-3-deoxyphosphogluconate aldolase / (4S)-4-hydroxy-2-oxoglutarate aldolase: eda (MKW11_02300).

Assimilatory sulfate reduction, sulfate => H2S (module M00176, complete in this genome)
1. Sulfate <=> Adenylyl sulfate. ATP + Sulfate <=> Diphosphate + Adenylyl sulfate (R00529, EC 2.7.7.4). Catalysed by bifunctional enzyme CysN/CysC: cysC (MKW11_04995); sulfate adenylyltransferase subunit 2: MKW11_05000.
2. Adenylyl sulfate <=> 3'-Phosphoadenylyl sulfate. ATP + Adenylyl sulfate <=> ADP + 3'-Phosphoadenylyl sulfate (R00509, EC 2.7.1.25). Catalysed by bifunctional enzyme CysN/CysC: cysC.
3. 3'-Phosphoadenylyl sulfate <=> Sulfite. Thioredoxin + 3'-Phosphoadenylyl sulfate <=> Thioredoxin disulfide + Sulfite + Adenosine 3',5'-bisphosphate (R02021, EC 1.8.4.8). Catalysed by phosphoadenosine phosphosulfate reductase: MKW11_05005.
4. Sulfite <=> Hydrogen sulfide. Hydrogen sulfide + 3 NADP+ + 3 H2O <=> Sulfite + 3 NADPH + 3 H+ (R00858, EC 1.8.1.2). Catalysed by sulfite reductase (NADPH) flavoprotein alpha-component: MKW11_13060; sulfite reductase (NADPH) hemoprotein beta-component: MKW11_06270.

Reductive pentose phosphate cycle (Calvin cycle) (module M00165, partly present)
1. CO2 + D-Ribulose 1,5-bisphosphate <=> 3-Phospho-D-glycerate. Reaction R00024. No gene is listed for this step.
2. 3-Phospho-D-glycerate <=> 3-Phospho-D-glyceroyl phosphate. ATP + 3-Phospho-D-glycerate <=> ADP + 3-Phospho-D-glyceroyl phosphate (R01512, EC 2.7.2.3). Catalysed by phosphoglycerate kinase: MKW11_03280.
3. 3-Phospho-D-glyceroyl phosphate <=> D-Glyceraldehyde 3-phosphate. D-Glyceraldehyde 3-phosphate + Orthophosphate + NAD+ <=> 3-Phospho-D-glyceroyl phosphate + NADH + H+ (R01061, EC 1.2.1.12). Catalysed by glyceraldehyde 3-phosphate dehydrogenase (phosphorylating): gap (MKW11_03285), gap (MKW11_07440).
4. D-Glyceraldehyde 3-phosphate <=> Glycerone phosphate (R01015, EC 5.3.1.1). Catalysed by triosephosphate isomerase (TIM): tpiA (MKW11_14380).
5. D-Glyceraldehyde 3-phosphate + Glycerone phosphate <=> D-Fructose 1,6-bisphosphate. D-Fructose 1,6-bisphosphate <=> Glycerone phosphate + D-Glyceraldehyde 3-phosphate (R01068, EC 4.1.2.13). Catalysed by fructose-bisphosphate aldolase, class I: MKW11_04645; fructose-bisphosphate aldolase, class II: fbaA (MKW11_04210).
6. D-Fructose 1,6-bisphosphate <=> D-Fructose 6-phosphate. D-Fructose 1,6-bisphosphate + H2O <=> D-Fructose 6-phosphate + Orthophosphate (R00762, EC 3.1.3.11). Catalysed by fructose-1,6-bisphosphatase II / sedoheptulose-1,7-bisphosphatase: glpX (MKW11_07820).
7. D-Fructose 6-phosphate + D-Glyceraldehyde 3-phosphate <=> D-Erythrose 4-phosphate + D-Xylulose 5-phosphate. Reaction R01067 (tkt), as in step 8 of module M00004.
8. D-Erythrose 4-phosphate + Glycerone phosphate <=> Sedoheptulose 1,7-bisphosphate. Sedoheptulose 1,7-bisphosphate <=> Glycerone phosphate + D-Erythrose 4-phosphate (R01829, EC 4.1.2.13). Catalysed by fructose-bisphosphate aldolase, class I: MKW11_04645; fructose-bisphosphate aldolase, class II: fbaA.
9. From the product of step 7: D-Erythrose 4-phosphate + D-Fructose 6-phosphate <=> Sedoheptulose 7-phosphate + D-Glyceraldehyde 3-phosphate. Reaction R08575 (MKW11_08755), as in step 7 of module M00004.
10. From the product of step 8: Sedoheptulose 1,7-bisphosphate <=> Sedoheptulose 7-phosphate. Sedoheptulose 1,7-bisphosphate + H2O <=> Sedoheptulose 7-phosphate + Orthophosphate (R01845, EC 3.1.3.11, 3.1.3.37). Catalysed by fructose-1,6-bisphosphatase II / sedoheptulose-1,7-bisphosphatase: glpX.
11. Sedoheptulose 7-phosphate + D-Glyceraldehyde 3-phosphate <=> D-Ribose 5-phosphate + D-Xylulose 5-phosphate. Reaction R01641 (tkt), as in step 6 of module M00004.
12. D-Ribose 5-phosphate <=> D-Ribulose 5-phosphate. Reaction R01056 (rpiA), as in step 5 of module M00004.
13. From the product of step 11: D-Xylulose 5-phosphate <=> D-Ribulose 5-phosphate. Reaction R01529 (rpe), as in step 4 of module M00004.
14. D-Ribulose 5-phosphate <=> D-Ribulose 1,5-bisphosphate. Reaction R01523. No gene is listed for this step.

Further reactions
  Acetyl-CoA <=> Malonyl-CoA. ATP + Acetyl-CoA + HCO3- <=> ADP + Orthophosphate + Malonyl-CoA (R00742, EC 6.4.1.2). Catalysed by acetyl-CoA carboxylase, biotin carboxylase subunit: accC (MKW11_02340), accC (MKW11_03420); acetyl-CoA carboxylase carboxyl transferase subunit alpha: MKW11_08985; acetyl-CoA carboxylase carboxyl transferase subunit beta: accD (MKW11_06300).
  Fumarate <=> (S)-Malate. (S)-Malate <=> Fumarate + H2O (R01082, EC 4.2.1.2). Catalysed by fumarate hydratase, class II: MKW11_08445.
  Phosphoenolpyruvate <=> Oxaloacetate. Orthophosphate + Oxaloacetate <=> H2O + Phosphoenolpyruvate + CO2 (R00345, EC 4.1.1.31). Catalysed by phosphoenolpyruvate carboxylase: MKW11_00565.
  Isocitrate <=> cis-Aconitate. Isocitrate <=> cis-Aconitate + H2O (R01900, EC 4.2.1.3). Catalysed by aconitate hydratase: acnA (MKW11_03515).
  cis-Aconitate <=> Citrate. Citrate <=> cis-Aconitate + H2O (R01325, EC 4.2.1.3). Catalysed by aconitate hydratase: acnA.
  Oxaloacetate + Acetyl-CoA <=> Citrate. Citrate + CoA <=> Acetyl-CoA + H2O + Oxaloacetate (R00351, EC 2.3.3.1). Catalysed by citrate synthase: MKW11_10350.
  2-Oxoglutarate <=> L-Glutamate. L-Glutamate + NADP+ + H2O <=> 2-Oxoglutarate + Ammonia + NADPH + H+ (R00248, EC 1.4.1.13). Catalysed by glutamate synthase (NADPH) large chain: gltB (MKW11_09305); glutamate synthase (NADPH) small chain: MKW11_09300.
  5-Oxopentanoate <=> Glutarate. 5-Oxopentanoate + NAD+ + H2O <=> Glutarate + NADH + H+ (R02401, EC 1.2.1.20). Catalysed by succinate-semialdehyde dehydrogenase / glutarate-semialdehyde dehydrogenase: MKW11_06045, MKW11_12865, MKW11_13115.
  Delta1-Piperideine-2-carboxylate <=> L-Pipecolate. L-Pipecolate + NADP+ <=> Delta1-Piperideine-2-carboxylate + NADPH + H+ (R02203, EC 1.5.1.1). Catalysed by 1-piperideine-2-carboxylate/1-pyrroline-2-carboxylate reductase [NAD(P)H]: MKW11_03325.
  Glycine <=> L-Serine. 5,10-Methylenetetrahydrofolate + Glycine + H2O <=> Tetrahydrofolate + L-Serine (R00945, EC 2.1.2.1). Catalysed by glycine hydroxymethyltransferase: MKW11_14520.
  Hydroxypyruvate <=> D-Glycerate. D-Glycerate + NAD+ <=> Hydroxypyruvate + NADH + H+ (R01388, EC 1.1.1.81). Catalysed by glyoxylate/hydroxypyruvate reductase: MKW11_12880.
  D-Glycerate <=> 2-Phospho-D-glycerate. D-Glycerate + ATP <=> 2-Phospho-D-glycerate + ADP (R08572, EC 2.7.1.165). Catalysed by glycerate 2-kinase: MKW11_07395.
  2-Phospho-D-glycerate <=> Phosphoenolpyruvate. 2-Phospho-D-glycerate <=> Phosphoenolpyruvate + H2O (R00658, EC 4.2.1.11). Catalysed by enolase 1/2/3: eno (MKW11_14355).
  Acetate <=> Acetyl-CoA. ATP + Acetate + CoA <=> AMP + Diphosphate + Acetyl-CoA (R00235, EC 6.2.1.1). Catalysed by acetyl-CoA synthetase: acs (MKW11_10880).
  10-Formyltetrahydrofolate <=> 5,10-Methenyltetrahydrofolate. 5,10-Methenyltetrahydrofolate + H2O <=> 10-Formyltetrahydrofolate + H+ (R01655, EC 3.5.4.9). Catalysed by methylenetetrahydrofolate dehydrogenase (NADP+) / methenyltetrahydrofolate cyclohydrolase: folD (MKW11_04265), MKW11_13890, MKW11_13905.
  5,10-Methenyltetrahydrofolate <=> 5,10-Methylenetetrahydrofolate. 5,10-Methylenetetrahydrofolate + NADP+ <=> 5,10-Methenyltetrahydrofolate + NADPH (R01220, EC 1.5.1.5). Catalysed by methylenetetrahydrofolate dehydrogenase (NADP+) / methenyltetrahydrofolate cyclohydrolase: folD, MKW11_13890, MKW11_13905.
  5,10-Methylenetetrahydrofolate <=> 5-Methyltetrahydrofolate. 5-Methyltetrahydrofolate + NAD+ <=> 5,10-Methylenetetrahydrofolate + NADH + H+ (R07168, EC 1.5.1.54). Catalysed by methylenetetrahydrofolate reductase (NADH): metF (MKW11_07655), MKW11_13910.
  L-Aspartate <=> 4-Phospho-L-aspartate. ATP + L-Aspartate <=> ADP + 4-Phospho-L-aspartate (R00480, EC 2.7.2.4). Catalysed by aspartate kinase: MKW11_00210.
  4-Phospho-L-aspartate <=> L-Aspartate 4-semialdehyde. L-Aspartate 4-semialdehyde + Orthophosphate + NADP+ <=> 4-Phospho-L-aspartate + NADPH + H+ (R02291, EC 1.2.1.11). Catalysed by aspartate-semialdehyde dehydrogenase: MKW11_04760.
  Nitrite <=> Ammonia. Ammonia + 3 NAD+ + 2 H2O <=> Nitrite + 3 NADH + 3 H+ (R00787, EC 1.7.1.15). Catalysed by nitrite reductase (NADH) large subunit: nirB (MKW11_13065).
  (Z)-But-2-ene-1,2,3-tricarboxylate <=> (2S,3R)-3-Hydroxybutane-1,2,3-tricarboxylate. (2S,3R)-3-Hydroxybutane-1,2,3-tricarboxylate <=> (Z)-But-2-ene-1,2,3-tricarboxylate + H2O (R04425, EC 4.2.1.99). Catalysed by aconitate hydratase A / 2-methylisocitrate dehydratase: acnA.
  (S)-Malate <=> Oxaloacetate. (S)-Malate + Quinone <=> Oxaloacetate + Hydroquinone (R00361, EC 1.1.5.4). Catalysed by malate dehydrogenase (quinone): mqo (MKW11_10810).
  Acetaldehyde <=> Acetate. Acetaldehyde + NAD+ + H2O <=> Acetate + NADH + H+ (R00710, EC 1.2.1.3). Catalysed by aldehyde dehydrogenase (NAD+): MKW11_12730, MKW11_12820.
  Glycolaldehyde <=> Glycolate. Glycolaldehyde + NAD+ + H2O <=> Glycolate + NADH + H+ (R01333, EC 1.2.1.21). Catalysed by lactaldehyde dehydrogenase / glycolaldehyde dehydrogenase: aldA (MKW11_08795).
  Glycolate <=> Glyoxylate. Glycolate + NADP+ <=> Glyoxylate + NADPH + H+ (R00465, EC 1.1.1.79). Catalysed by glyoxylate/hydroxypyruvate reductase: MKW11_12880.
  Pyruvate <=> Phosphoenolpyruvate. ATP + Pyruvate <=> ADP + Phosphoenolpyruvate (R00200, EC 2.7.1.40). Catalysed by pyruvate kinase: pyk (MKW11_14205).
  Pyruvate <=> Acetyl-CoA. Pyruvate + CoA + NAD+ <=> Acetyl-CoA + CO2 + NADH + H+ (R00209, EC 1.2.1.104). Catalysed by pyruvate dehydrogenase E1 component subunit alpha: pdhA (MKW11_14410); pyruvate dehydrogenase E1 component subunit beta: MKW11_14415; dihydrolipoyl dehydrogenase: lpdA (MKW11_14425); pyruvate dehydrogenase E2 component (dihydrolipoyllysine-residue acetyltransferase): MKW11_14420.
  Succinate semialdehyde <=> Succinate. Succinate semialdehyde + NAD+ + H2O <=> Succinate + NADH + H+ (R00713, EC 1.2.1.16). Catalysed by succinate-semialdehyde dehydrogenase / glutarate-semialdehyde dehydrogenase: MKW11_06045, MKW11_12865, MKW11_13115.
  Succinate semialdehyde <=> Succinate. Succinate semialdehyde + NADP+ + H2O <=> Succinate + NADPH + H+ (R00714, EC 1.2.1.16, 1.2.1.79). Catalysed by succinate-semialdehyde dehydrogenase / glutarate-semialdehyde dehydrogenase: MKW11_06045, MKW11_12865, MKW11_13115.
  L-Glutamate <=> L-Glutamine. 2 L-Glutamate + NADP+ <=> L-Glutamine + 2-Oxoglutarate + NADPH + H+ (R00114, EC 1.4.1.13). Catalysed by glutamate synthase (NADPH) large chain: gltB; glutamate synthase (NADPH) small chain: MKW11_09300.
  2-Oxoglutarate <=> Succinyl-CoA. 2-Oxoglutarate + CoA + NAD+ <=> Succinyl-CoA + CO2 + NADH + H+ (R08549, EC 1.2.1.105). Catalysed by 2-oxoglutarate dehydrogenase E1 component: MKW11_04780; dihydrolipoyl dehydrogenase: lpdA; 2-oxoglutarate dehydrogenase E2 component (dihydrolipoamide succinyltransferase): sucB (MKW11_05745).
  L-Glutamate <=> L-Glutamyl-tRNA(Glu). tRNA(Glu) + L-Glutamate + ATP <=> L-Glutamyl-tRNA(Glu) + Diphosphate + AMP (R05578, EC 6.1.1.17). Catalysed by glutamyl-tRNA synthetase: gltX (MKW11_06660), gltX (MKW11_08875).
  5-Aminolevulinate <=> Porphobilinogen. 2 5-Aminolevulinate <=> Porphobilinogen + 2 H2O (R00036, EC 4.2.1.24). Catalysed by porphobilinogen synthase: hemB (MKW11_14510).
  Porphobilinogen <=> Hydroxymethylbilane. 4 Porphobilinogen + H2O <=> Hydroxymethylbilane + 4 Ammonia (R00084, EC 2.5.1.61). Catalysed by hydroxymethylbilane synthase: hemC (MKW11_09795).
  Hydroxymethylbilane <=> Uroporphyrinogen III. Hydroxymethylbilane <=> Uroporphyrinogen III + H2O (R03165, EC 4.2.1.75). Catalysed by uroporphyrinogen-III synthase: MKW11_09800.
  Uroporphyrinogen III <=> Precorrin 2. 2 S-Adenosyl-L-methionine + Uroporphyrinogen III <=> 2 S-Adenosyl-L-homocysteine + Precorrin 2 (R03194, EC 2.1.1.107). Catalysed by uroporphyrin-III C-methyltransferase / precorrin-2 dehydrogenase / sirohydrochlorin ferrochelatase: cysG (MKW11_10700).
  Precorrin 2 <=> Sirohydrochlorin. Precorrin 2 + NAD+ <=> Sirohydrochlorin + NADH + H+ (R03947, EC 1.3.1.76). Catalysed by uroporphyrin-III C-methyltransferase / precorrin-2 dehydrogenase / sirohydrochlorin ferrochelatase: cysG.
  Isocitrate <=> 2-Oxoglutarate. Isocitrate + NAD+ <=> 2-Oxoglutarate + CO2 + NADH + H+ (R00709, EC 1.1.1.41). Catalysed by isocitrate dehydrogenase (NAD+): MKW11_03510.
  3-Phospho-D-glycerate <=> 3-Phosphonooxypyruvate. 3-Phospho-D-glycerate + NAD+ <=> 3-Phosphonooxypyruvate + NADH + H+ (R01513, EC 1.1.1.95). Catalysed by D-3-phosphoglycerate dehydrogenase / 2-oxoglutarate reductase: serA (MKW11_00365).
  D-Ribose 5-phosphate <=> 5-Phospho-alpha-D-ribose 1-diphosphate. ATP + D-Ribose 5-phosphate <=> AMP + 5-Phospho-alpha-D-ribose 1-diphosphate (R01049, EC 2.7.6.1). Catalysed by ribose-phosphate pyrophosphokinase: MKW11_05180.
  Delta1-Piperideine-2-carboxylate <=> L-Pipecolate. L-Pipecolate + NAD+ <=> Delta1-Piperideine-2-carboxylate + NADH + H+ (R02201, EC 1.5.1.1). Catalysed by 1-piperideine-2-carboxylate/1-pyrroline-2-carboxylate reductase [NAD(P)H]: MKW11_03325.
  L-Serine <=> O-Acetyl-L-serine. L-Serine + Acetyl-CoA <=> O-Acetyl-L-serine + CoA (R00586, EC 2.3.1.30). Catalysed by serine O-acetyltransferase: cysE (MKW11_04040).
  Hydrogen sulfide + O-Acetyl-L-serine <=> Acetate + L-Cysteine. O-Acetyl-L-serine + Hydrogen sulfide <=> L-Cysteine + Acetate (R00897, EC 2.5.1.47). Catalysed by cysteine synthase: cysK (MKW11_07080), MKW11_08235.
  L-Serine <=> 5,10-Methylenetetrahydromethanopterin. L-Serine + 5,6,7,8-Tetrahydromethanopterin <=> 5,10-Methylenetetrahydromethanopterin + Glycine + H2O (R09099, EC 2.1.2.1). Catalysed by glycine hydroxymethyltransferase: MKW11_14520.
  2-Phospho-D-glycerate <=> 3-Phospho-D-glycerate (R01518, EC 5.4.2.12). Catalysed by 2,3-bisphosphoglycerate-independent phosphoglycerate mutase: gpmI (MKW11_01795).
  alpha-D-Glucose 6-phosphate <=> beta-D-Fructose 6-phosphate (R02740, EC 5.3.1.9). Catalysed by transaldolase / glucose-6-phosphate isomerase: MKW11_08755.
  Methylamine <=> Formaldehyde. Methylamine + H2O + 2 Amicyanin <=> Formaldehyde + Ammonia + 2 Reduced amicyanin + 2 H+ (R00606, EC 1.4.9.1). Catalysed by methylamine dehydrogenase light chain: mauA (MKW11_12685); methylamine dehydrogenase heavy chain: MKW11_12700.
  Formaldehyde <=> Formate. Formaldehyde + NAD+ + H2O <=> Formate + NADH + H+ (R00604, EC 1.2.1.46). Catalysed by glutathione-independent formaldehyde dehydrogenase: fdhA (MKW11_09315).
  S-(Hydroxymethyl)glutathione <=> S-Formylglutathione. S-(Hydroxymethyl)glutathione + NAD+ <=> S-Formylglutathione + NADH + H+ (R06983, EC 1.1.1.284). Catalysed by S-(hydroxymethyl)glutathione dehydrogenase / alcohol dehydrogenase: MKW11_10450.
  S-Formylglutathione <=> Formate. S-Formylglutathione + H2O <=> Formate + Glutathione (R00527, EC 3.1.2.12). Catalysed by S-formylglutathione hydrolase: fghA (MKW11_10455).
  D-Gluconic acid <=> 6-Phospho-D-gluconate. ATP + D-Gluconic acid <=> ADP + 6-Phospho-D-gluconate (R01737, EC 2.7.1.12). Catalysed by gluconokinase: MKW11_08780.
  D-Gluconic acid <=> 2-Keto-D-gluconic acid. D-Gluconic acid + NADP+ <=> 2-Keto-D-gluconic acid + NADPH + H+ (R01739, EC 1.1.1.215). Catalysed by 2-ketogluconate reductase: MKW11_02225.
  D-Gluconic acid <=> 2-Keto-D-gluconic acid. D-Gluconic acid + FAD <=> 2-Keto-D-gluconic acid + FADH2 (R01741, EC 1.1.99.3). Catalysed by gluconate 2-dehydrogenase alpha chain: MKW11_06450; gluconate 2-dehydrogenase gamma chain: MKW11_06455.
  L-Aspartate 4-semialdehyde <=> (2S,4S)-4-Hydroxy-2,3,4,5-tetrahydrodipicolinate. L-Aspartate 4-semialdehyde + Pyruvate <=> (2S,4S)-4-Hydroxy-2,3,4,5-tetrahydrodipicolinate + H2O (R10147, EC 4.3.3.7). Catalysed by 4-hydroxy-tetrahydrodipicolinate synthase: dapA (MKW11_00345), MKW11_11065, MKW11_11105.
  Xanthine <=> Urate. Xanthine + NAD+ + H2O <=> Urate + NADH + H+ (R02103, EC 1.17.1.4). Catalysed by xanthine dehydrogenase YagR molybdenum-binding subunit: MKW11_11020; xanthine dehydrogenase YagS FAD-binding subunit: MKW11_11025; xanthine dehydrogenase small subunit: xdhA (MKW11_07125); xanthine dehydrogenase large subunit: xdhB (MKW11_07130); xanthine dehydrogenase YagT iron-sulfur-binding subunit: MKW11_11030.
  5-Hydroxyisourate <=> 5-Hydroxy-2-oxo-4-ureido-2,5-dihydro-1H-imidazole-5-carboxylate. 5-Hydroxyisourate + H2O <=> 5-Hydroxy-2-oxo-4-ureido-2,5-dihydro-1H-imidazole-5-carboxylate (R06601, EC 3.5.2.17). Catalysed by 5-hydroxyisourate hydrolase: uraH (MKW11_04875).
  (S)-Allantoin <=> Allantoate. (S)-Allantoin + H2O <=> Allantoate (R02425, EC 3.5.2.5). Catalysed by allantoinase: puuE (MKW11_04885).
  Ammonia <=> L-Glutamine. ATP + L-Glutamate + Ammonia <=> ADP + Orthophosphate + L-Glutamine (R00253, EC 6.3.1.2). Catalysed by glutamine synthetase: glnA (MKW11_05920).
  Allantoate <=> (S)-Ureidoglycine. Allantoate + H2O <=> (S)-Ureidoglycine + Ammonia + CO2 (R02423, EC 3.5.3.9). Catalysed by allantoate deiminase: MKW11_06855.
  Urate <=> 5-Hydroxyisourate. Urate + NADH + H+ + Oxygen <=> 5-Hydroxyisourate + NAD+ + H2O (R09514, EC 1.14.13.113). Catalysed by FAD-dependent urate hydroxylase: MKW11_04890.
  3'-Phosphoadenylyl sulfate <=> Adenylyl sulfate. 3'-Phosphoadenylyl sulfate + H2O <=> Adenylyl sulfate + Orthophosphate (R00508, EC 3.1.3.7). Catalysed by 3'(2'), 5'-bisphosphate nucleotidase: MKW11_01625.
  O-Succinyl-L-homoserine + Hydrogen sulfide <=> L-Homocysteine + Succinate (R01288, EC 2.5.1.-). Catalysed by O-succinylhomoserine sulfhydrylase: metZ (MKW11_08575).
  Hydrogen sulfide <=> Polysulfide. n Hydrogen sulfide + n Quinone <=> Polysulfide + n Hydroquinone (R10152, EC 1.8.5.4). Catalysed by sulfide:quinone oxidoreductase: MKW11_05090, MKW11_07690.
  Thiosulfate <=> Sulfite. Thiosulfate + Cyanide ion <=> Sulfite + Thiocyanate (R01931, EC 2.8.1.1). Catalysed by thiosulfate/3-mercaptopyruvate sulfurtransferase: MKW11_00385.
  D-Glucose 1-phosphate <=> UDP-glucose. UTP + D-Glucose 1-phosphate <=> Diphosphate + UDP-glucose (R00289, EC 2.7.7.9). Catalysed by UTP--glucose-1-phosphate uridylyltransferase: galU (MKW11_00255).
  UDP-glucose <=> UDP-glucuronate. UDP-glucose + H2O + 2 NAD+ <=> UDP-glucuronate + 2 NADH + 2 H+ (R00286, EC 1.1.1.22). Catalysed by UDPglucose 6-dehydrogenase: MKW11_04975.
  O-Phospho-L-serine <=> L-Serine. O-Phospho-L-serine + H2O <=> L-Serine + Orthophosphate (R00582, EC 3.1.3.3). Catalysed by phosphoserine phosphatase: serB (MKW11_05830).
  (R)-Lactate <=> Pyruvate. (R)-Lactate + NAD+ <=> Pyruvate + NADH + H+ (R00704, EC 1.1.1.28). Catalysed by D-lactate dehydrogenase (quinone): dld (MKW11_06560).
  Ethanol <=> Acetaldehyde. Ethanol + NADP+ <=> Acetaldehyde + NADPH + H+ (R00746, EC 1.1.1.2). Catalysed by alcohol dehydrogenase (NADP+): MKW11_13940.
  Ethanol <=> Acetaldehyde. Ethanol + NAD+ <=> Acetaldehyde + NADH + H+ (R00754, EC 1.1.1.1). Catalysed by S-(hydroxymethyl)glutathione dehydrogenase / alcohol dehydrogenase: MKW11_10450; alcohol dehydrogenase, propanol-preferring: adhP (MKW11_01720), MKW11_01725.
  D-Fructose 1-phosphate <=> Glycerone phosphate. D-Fructose 1-phosphate <=> Glycerone phosphate + D-Glyceraldehyde (R02568, EC 4.1.2.13). Catalysed by fructose-bisphosphate aldolase, class I: MKW11_04645; fructose-bisphosphate aldolase, class II: fbaA.
  alpha-D-Glucose <=> beta-D-Glucose (R01602, EC 5.1.3.3). Catalysed by aldose 1-epimerase: MKW11_04050, MKW11_09675.
  beta-D-Glucose <=> D-Glucono-1,5-lactone. beta-D-Glucose + NAD+ <=> D-Glucono-1,5-lactone + NADH + H+ (R01520, EC 1.1.1.47). Catalysed by glucose 1-dehydrogenase: MKW11_10435.
  D-Glucono-1,5-lactone <=> D-Gluconic acid. D-Glucono-1,5-lactone + H2O <=> D-Gluconic acid (R01519, EC 3.1.1.17). Catalysed by gluconolactonase: MKW11_03555, MKW11_03660.
  beta-D-Glucose <=> D-Glucono-1,5-lactone. beta-D-Glucose + NADP+ <=> D-Glucono-1,5-lactone + NADPH + H+ (R01521, EC 1.1.1.47). Catalysed by glucose 1-dehydrogenase: MKW11_10435.
  beta-D-Glucose <=> beta-D-Glucose 6-phosphate. ATP + beta-D-Glucose <=> ADP + beta-D-Glucose 6-phosphate (R01600, EC 2.7.1.2). Catalysed by glucokinase: glk (MKW11_15165).
  alpha-D-Glucose <=> alpha-D-Glucose 6-phosphate. ATP + alpha-D-Glucose <=> ADP + alpha-D-Glucose 6-phosphate (R01786, EC 2.7.1.2). Catalysed by glucokinase: glk.
  D-Glucose 1-phosphate <=> alpha-D-Glucose 6-phosphate (R00959, EC 5.4.2.2). Catalysed by phosphoglucomutase: pgm (MKW11_04285).
  2,4,6/3,5-Pentahydroxycyclohexanone <=> 3D-3,5/4-Trihydroxycyclohexane-1,2-dione. 2,4,6/3,5-Pentahydroxycyclohexanone <=> 3D-3,5/4-Trihydroxycyclohexane-1,2-dione + H2O (R02782, EC 4.2.1.44). Catalysed by inosose dehydratase: iolE (MKW11_02650).
  3D-3,5/4-Trihydroxycyclohexane-1,2-dione <=> 5-Deoxy-D-glucuronate. 3D-3,5/4-Trihydroxycyclohexane-1,2-dione + H2O <=> 5-Deoxy-D-glucuronate (R08603, EC 3.7.1.22). Catalysed by 3D-(3,5/4)-trihydroxycyclohexane-1,2-dione acylhydrolase (decyclizing): iolD (MKW11_02655).
  5-Deoxy-D-glucuronate <=> 2-Deoxy-5-keto-D-gluconic acid (R08503, EC 5.3.1.30). Catalysed by 5-deoxy-glucuronate isomerase: iolB (MKW11_02645).
  2-Deoxy-5-keto-D-gluconic acid <=> 2-Deoxy-5-keto-D-gluconic acid 6-phosphate. 2-Deoxy-5-keto-D-gluconic acid + ATP <=> 2-Deoxy-5-keto-D-gluconic acid 6-phosphate + ADP (R05661, EC 2.7.1.92). Catalysed by 5-dehydro-2-deoxygluconokinase: iolC (MKW11_02660).
  Pyridoxine <=> Pyridoxal. Pyridoxine + NADP+ <=> Pyridoxal + NADPH + H+ (R01708, EC 1.1.1.65). Catalysed by pyridoxine 4-dehydrogenase: MKW11_06715, MKW11_11385.
  Pyridoxamine <=> Pyridoxal. Pyridoxamine + H2O + Oxygen <=> Pyridoxal + Ammonia + Hydrogen peroxide (R01710, EC 1.4.3.5). Catalysed by pyridoxamine 5'-phosphate oxidase: pdxH (MKW11_10290).
  Pyridoxine <=> Pyridoxal. Pyridoxine + Oxygen <=> Pyridoxal + Hydrogen peroxide (R01711, EC 1.4.3.5). Catalysed by pyridoxamine 5'-phosphate oxidase: pdxH.
  L-Homoserine <=> O-Phospho-L-homoserine. ATP + L-Homoserine <=> ADP + O-Phospho-L-homoserine (R01771, EC 2.7.1.39). Catalysed by homoserine kinase type II: MKW11_00950.
  O-Phospho-L-homoserine <=> L-Threonine. O-Phospho-L-homoserine + H2O <=> L-Threonine + Orthophosphate (R01466, EC 4.2.3.1). Catalysed by threonine synthase: thrC (MKW11_09730).
  L-Threonine <=> Glycine. L-Threonine <=> Glycine + Acetaldehyde (R00751, EC 4.1.2.48). Catalysed by threonine aldolase: MKW11_04270.
  L-Homoserine <=> L-Aspartate 4-semialdehyde. L-Homoserine + NAD+ <=> L-Aspartate 4-semialdehyde + NADH + H+ (R01773, EC 1.1.1.3). Catalysed by homoserine dehydrogenase: MKW11_07825.
  L-Homoserine <=> L-Aspartate 4-semialdehyde. L-Homoserine + NADP+ <=> L-Aspartate 4-semialdehyde + NADPH + H+ (R01775, EC 1.1.1.3). Catalysed by homoserine dehydrogenase: MKW11_07825.
  L-Homoserine <=> O-Succinyl-L-homoserine. Succinyl-CoA + L-Homoserine <=> CoA + O-Succinyl-L-homoserine (R01777, EC 2.3.1.46). Catalysed by homoserine O-acetyltransferase/O-succinyltransferase: MKW11_01195.
  (S)-Lactaldehyde <=> (S)-Lactate. (S)-Lactaldehyde + NAD+ + H2O <=> (S)-Lactate + NADH + H+ (R01446, EC 1.2.1.22). Catalysed by lactaldehyde dehydrogenase / glycolaldehyde dehydrogenase: aldA.
  epsilon-Caprolactone <=> 6-Hydroxyhexanoic acid. epsilon-Caprolactone + H2O <=> 6-Hydroxyhexanoic acid (R03751, EC 3.1.1.17). Catalysed by gluconolactonase: MKW11_03555, MKW11_03660.
  N-Succinyl-LL-2,6-diaminoheptanedioate <=> LL-2,6-Diaminoheptanedioate. N-Succinyl-LL-2,6-diaminoheptanedioate + H2O <=> Succinate + LL-2,6-Diaminoheptanedioate (R02734, EC 3.5.1.18). Catalysed by succinyl-diaminopimelate desuccinylase: dapE (MKW11_09195).
  LL-2,6-Diaminoheptanedioate <=> meso-2,6-Diaminoheptanedioate (R02735, EC 5.1.1.7). Catalysed by diaminopimelate epimerase: dapF (MKW11_02835).
  meso-2,6-Diaminoheptanedioate <=> L-Lysine. meso-2,6-Diaminoheptanedioate <=> L-Lysine + CO2 (R00451, EC 4.1.1.20). Catalysed by diaminopimelate decarboxylase: lysA (MKW11_10070).
  O-Phospho-L-serine <=> 3-Phosphonooxypyruvate. O-Phospho-L-serine + 2-Oxoglutarate <=> 3-Phosphonooxypyruvate + L-Glutamate (R04173, EC 2.6.1.52). Catalysed by phosphoserine aminotransferase: MKW11_02870.
  2,3,4,5-Tetrahydrodipicolinate <=> (2S,4S)-4-Hydroxy-2,3,4,5-tetrahydrodipicolinate. 2,3,4,5-Tetrahydrodipicolinate + NAD+ + H2O <=> (2S,4S)-4-Hydroxy-2,3,4,5-tetrahydrodipicolinate + NADH + H+ (R04198, EC 1.17.1.8). Catalysed by 4-hydroxy-tetrahydrodipicolinate reductase: dapB (MKW11_04670).
  2,3,4,5-Tetrahydrodipicolinate <=> (2S,4S)-4-Hydroxy-2,3,4,5-tetrahydrodipicolinate. 2,3,4,5-Tetrahydrodipicolinate + NADP+ + H2O <=> (2S,4S)-4-Hydroxy-2,3,4,5-tetrahydrodipicolinate + NADPH + H+ (R04199, EC 1.17.1.8). Catalysed by 4-hydroxy-tetrahydrodipicolinate reductase: dapB.
  Protoanemonin <=> cis-Acetylacrylate. Protoanemonin + H2O <=> cis-Acetylacrylate (R05510, EC 3.1.1.45). Catalysed by carboxymethylenebutenolidase: MKW11_04570, MKW11_09865.
  2,3,4,5-Tetrahydrodipicolinate <=> N-Succinyl-2-L-amino-6-oxoheptanedioate. Succinyl-CoA + 2,3,4,5-Tetrahydrodipicolinate + H2O <=> CoA + N-Succinyl-2-L-amino-6-oxoheptanedioate (R04365, EC 2.3.1.117). Catalysed by 2,3,4,5-tetrahydropyridine-2,6-dicarboxylate N-succinyltransferase: dapD (MKW11_09190).
  N-Succinyl-LL-2,6-diaminoheptanedioate <=> N-Succinyl-2-L-amino-6-oxoheptanedioate. N-Succinyl-LL-2,6-diaminoheptanedioate + 2-Oxoglutarate <=> N-Succinyl-2-L-amino-6-oxoheptanedioate + L-Glutamate (R04475, EC 2.6.1.17). Catalysed by acetylornithine/N-succinyldiaminopimelate aminotransferase: MKW11_06480; N-succinyldiaminopimelate aminotransferase: MKW11_05925.
  cis-4-Carboxymethylenebut-2-en-4-olide <=> 2-Maleylacetate. cis-4-Carboxymethylenebut-2-en-4-olide + H2O <=> 2-Maleylacetate (R03893, EC 3.1.1.45). Catalysed by carboxymethylenebutenolidase: MKW11_04570, MKW11_09865.
  Chloroacetaldehyde <=> Chloroacetic acid. Chloroacetaldehyde + NAD+ + H2O <=> Chloroacetic acid + NADH + H+ (R05286, EC 1.2.1.3). Catalysed by aldehyde dehydrogenase (NAD+): MKW11_12730, MKW11_12820.
  Chloroacetic acid <=> Glycolate. Chloroacetic acid + H2O <=> Glycolate + Hydrochloric acid (R05287, EC 3.8.1.2). Catalysed by 2-haloacid dehalogenase: MKW11_12800.
  trans-3-Chloro-2-propene-1-ol <=> trans-3-Chloroallyl aldehyde. trans-3-Chloro-2-propene-1-ol + NAD+ <=> trans-3-Chloroallyl aldehyde + NADH + H+ (R05233, EC 1.1.1.1). Catalysed by S-(hydroxymethyl)glutathione dehydrogenase / alcohol dehydrogenase: MKW11_10450; alcohol dehydrogenase, propanol-preferring: adhP, MKW11_01725.
  trans-3-Chloroallyl aldehyde <=> trans-3-Chloroacrylic acid. trans-3-Chloroallyl aldehyde + H2O <=> trans-3-Chloroacrylic acid + 2 H+ (R05237, EC 1.2.1.3). Catalysed by aldehyde dehydrogenase (NAD+): MKW11_12730, MKW11_12820.
  cis-3-Chloro-2-propene-1-ol <=> cis-3-Chloroallyl aldehyde. cis-3-Chloro-2-propene-1-ol + NAD+ <=> cis-3-Chloroallyl aldehyde + NADH + H+ (R05234, EC 1.1.1.1). Catalysed by S-(hydroxymethyl)glutathione dehydrogenase / alcohol dehydrogenase: MKW11_10450; alcohol dehydrogenase, propanol-preferring: adhP, MKW11_01725.
  cis-3-Chloroallyl aldehyde <=> cis-3-Chloroacrylic acid. cis-3-Chloroallyl aldehyde + H2O <=> cis-3-Chloroacrylic acid + 2 H+ (R05238, EC 1.2.1.3). Catalysed by aldehyde dehydrogenase (NAD+): MKW11_12730, MKW11_12820.
  Lactoyl-CoA <=> (S)-Lactate. Lactoyl-CoA + Acetate <=> (S)-Lactate + Acetyl-CoA (R05508, EC 2.8.3.1). Catalysed by propionate CoA-transferase: MKW11_07390.
  cis-2-Chloro-4-carboxymethylenebut-2-en-1,4-olide <=> 2-Chloromaleylacetate. cis-2-Chloro-4-carboxymethylenebut-2-en-1,4-olide + H2O <=> 2-Chloromaleylacetate (R05511, EC 3.1.1.45). Catalysed by carboxymethylenebutenolidase: MKW11_04570, MKW11_09865.
  trans-4-Carboxymethylenebut-2-en-4-olide <=> 2-Maleylacetate. trans-4-Carboxymethylenebut-2-en-4-olide + H2O <=> 2-Maleylacetate (R06838, EC 3.1.1.45). Catalysed by carboxymethylenebutenolidase: MKW11_04570, MKW11_09865.
  2,5-Dichloro-carboxymethylenebut-2-en-4-olide <=> 2,5-Dichloro-4-oxohex-2-enedioate. 2,5-Dichloro-carboxymethylenebut-2-en-4-olide + H2O <=> 2,5-Dichloro-4-oxohex-2-enedioate (R06835, EC 3.1.1.45). Catalysed by carboxymethylenebutenolidase: MKW11_04570, MKW11_09865.
  1-Hydroxymethylnaphthalene <=> 1-Naphthaldehyde. 1-Hydroxymethylnaphthalene + NAD+ <=> 1-Naphthaldehyde + NADH + H+ (R06917, EC 1.1.1.1). Catalysed by S-(hydroxymethyl)glutathione dehydrogenase / alcohol dehydrogenase: MKW11_10450; alcohol dehydrogenase, propanol-preferring: adhP, MKW11_01725.
  (2-Naphthyl)methanol <=> 2-Naphthaldehyde. (2-Naphthyl)methanol + NAD+ <=> 2-Naphthaldehyde + NADH + H+ (R06927, EC 1.1.1.1). Catalysed by S-(hydroxymethyl)glutathione dehydrogenase / alcohol dehydrogenase: MKW11_10450; alcohol dehydrogenase, propanol-preferring: adhP, MKW11_01725.
  Trinitrotoluene <=> 4-Hydroxylamino-2,6-dinitrotoluene. Trinitrotoluene + 2 NADPH + 2 H+ <=> 4-Hydroxylamino-2,6-dinitrotoluene + 2 NADP+ + H2O (R08014, EC 1.-.-.-). Catalysed by N-ethylmaleimide reductase: MKW11_03240.
  Trinitrotoluene <=> 4-Hydroxylamino-2,6-dinitrotoluene. Trinitrotoluene + 2 NADH + 2 H+ <=> 4-Hydroxylamino-2,6-dinitrotoluene + 2 NAD+ + H2O (R08017, EC 1.-.-.-). Catalysed by N-ethylmaleimide reductase: MKW11_03240.
  Trinitrotoluene <=> 2-Hydroxylamino-4,6-dinitrotoluene. Trinitrotoluene + 2 NADH + 2 H+ <=> 2-Hydroxylamino-4,6-dinitrotoluene + 2 NAD+ + H2O (R08042, EC 1.-.-.-). Catalysed by N-ethylmaleimide reductase: MKW11_03240.
  5-Fluoromuconolactone <=> 2-Maleylacetate. 5-Fluoromuconolactone + H2O <=> 2-Maleylacetate + Hydrofluoric acid (R08120, EC 3.1.1.45). Catalysed by carboxymethylenebutenolidase: MKW11_04570, MKW11_09865.
  4-Fluoromuconolactone <=> 2-Maleylacetate. 4-Fluoromuconolactone + H2O <=> 2-Maleylacetate + Hydrofluoric acid (R08121, EC 3.1.1.45). Catalysed by carboxymethylenebutenolidase: MKW11_04570, MKW11_09865.
  L-Fucose <=> L-Fucono-1,5-lactone. L-Fucose + NAD+ <=> L-Fucono-1,5-lactone + NADH + H+ (R08926, EC 1.1.1.122). Catalysed by D-threo-aldose 1-dehydrogenase: MKW11_13820.
  2,3,5-Trichlorodienelactone <=> 2,3,5-Trichloromaleylacetate. 2,3,5-Trichlorodienelactone + H2O <=> 2,3,5-Trichloromaleylacetate (R09136, EC 3.1.1.45). Catalysed by carboxymethylenebutenolidase: MKW11_04570, MKW11_09865.
  3-Chloro-2-methyldienelactone <=> 3-Chloro-2-methylmaleylacetate. 3-Chloro-2-methyldienelactone + H2O <=> 3-Chloro-2-methylmaleylacetate (R09220, EC 3.1.1.45). Catalysed by carboxymethylenebutenolidase: MKW11_04570, MKW11_09865.
  2-Chloro-5-methyl-cis-dienelactone <=> 2-Chloro-5-methylmaleylacetate. 2-Chloro-5-methyl-cis-dienelactone + H2O <=> 2-Chloro-5-methylmaleylacetate (R09222, EC 3.1.1.45). Catalysed by carboxymethylenebutenolidase: MKW11_04570, MKW11_09865.
  Ethanol <=> Acetaldehyde. Ethanol + Ubiquinone <=> Acetaldehyde + Ubiquinol (R09479, EC 1.1.5.5). Catalysed by alcohol dehydrogenase (quinone), dehydrogenase subunit: MKW11_05720; alcohol dehydrogenase (quinone), cytochrome c subunit: MKW11_05715, MKW11_06445, MKW11_12070.
  Methanesulfonic acid <=> Sulfite. Methanesulfonic acid + Reduced FMN + Oxygen <=> FMN + Sulfite + H2O + Formaldehyde (R10206, EC 1.14.14.34, 1.14.14.5). Catalysed by alkanesulfonate monooxygenase: MKW11_13220, MKW11_13270.
  Oxamate <=> Ammonia + Oxalate. Oxamate + H2O <=> Oxalate + Ammonia (R11617, EC 3.5.1.126). Catalysed by oxamate amidohydrolase: MKW11_06845.

Modules complete in this genome
  Pentose phosphate pathway (Pentose phosphate cycle) (M00004)
  Pentose phosphate pathway, oxidative phase, glucose-6P => ribulose-5P (M00006)
  Pentose phosphate pathway, non-oxidative phase, fructose-6P => ribose-5P (M00007)
  Entner-Doudoroff pathway, glucose-6P => glyceraldehyde-3P + pyruvate (M00008)
  Assimilatory sulfate reduction, sulfate => H2S (M00176)
